Carotenoid biosynthesis in an organism or community that the file does not name
Subsystem of iQY1018 (faepimnipa/GEMs_bacteria), a genome-scale metabolic model of an organism or community that the file does not name. It holds 3 reactions and 1 gene.
The model file names no subsystems; reactions are grouped by the subsystem or pathway that their identifiers have in BiGG, VMH, KEGG or MetaCyc, so a group may be only a fragment of its pathway.

- 2 Geranylgeranyl diphosphate → PPi + Prephytoene diphosphate + H+ in the cytosol. Geranylgeranyl-diphosphate:geranylgeranyl-diphosphate (EC 2.5.1.99), encoded by PST_3872. Rhea 22299; KEGG R02065; MetaNetX MNXR102655.
- Prephytoene diphosphate → PPi + Phytoene + H+ in the cytosol. prephytoene diphosphate:geranylgeranyl-diphosphate (EC 2.5.1.32), encoded by PST_3872. KEGG R07270.
- Prephytoene diphosphate → PPi + 15-cis-Phytoene + H+ in the cytosol. prephytoene diphosphate:geranylgeranyl-diphosphate (EC 2.5.1.32), encoded by PST_3872. KEGG R04218.